Cardiolipin Biosynthesis CL(18:2(9Z,12Z)/14:0/20:5(5Z,8Z,11Z,14Z,17Z)/18:4(6Z,9Z,12Z,15Z)) (SMP0216772)

Organism: Homo sapiens
Category: Metabolic

Description
Cardiolipin (CL) is an important component of the inner mitochondrial membrane where it constitutes about 20% of the total lipid composition. It is essential for the optimal function of numerous enzymes that are involved in mitochondrial energy metabolism (Wikipedia). Cardiolipin biosynthesis occurs mainly in the mitochondria, but there also exists an alternative synthesis route for CDP-diacylglycerol that takes place in the endoplasmic reticulum. This second route may supplement this pathway. All membrane-localized enzymes are coloured dark green in the image. First, dihydroxyacetone phosphate (or glycerone phosphate) from glycolysis is used by the cytosolic enzyme glycerol-3-phosphate dehydrogenase [NAD(+)] to synthesize sn-glycerol 3-phosphate. Second, the mitochondrial outer membrane enzyme glycerol-3-phosphate acyltransferase esterifies an acyl-group to the sn-1 position of sn-glycerol 3-phosphate to form 1-acyl-sn-glycerol 3-phosphate (lysophosphatidic acid or LPA). Third, the enzyme 1-acyl-sn-glycerol-3-phosphate acyltransferase converts LPA into phosphatidic acid (PA or 1,2-diacyl-sn-glycerol 3-phosphate) by esterifying an acyl-group to the sn-2 position of the glycerol backbone. PA is then transferred to the inner mitochondrial membrane to continue cardiolipin synthesis. Fourth, magnesium-dependent phosphatidate cytidylyltransferase catalyzes the conversion of PA into CDP-diacylglycerol. Fifth, CDP-diacylglycerol--glycerol-3-phosphate 3-phosphatidyltransferase synthesizes phosphatidylglycerophosphate (PGP). Sixth, phosphatidylglycerophosphatase and protein-tyrosine phosphatase dephosphorylates PGP to form phosphatidylglycerol (PG). Last, cardiolipin synthase catalyzes the synthesis of cardiolipin by transferring a phosphatidyl group from a second CDP-diacylglycerol to PG. It requires a divalent metal cation cofactor.

References
PMID 16678169, PMID 21173190, PMID 22409430, PMID 18238778, PMID 24549054, PMID 7772607, PMID 14702039, PMID 17974005